One subsystem of ecoli_k12_genome (kshitijtandon/fisabio-gapseq-workshop), a genome-scale metabolic model of an organism or community that the file does not name: 3 reactions and 8 genes.

- H+ + NADH + Maleylacetate -> NAD + 3-Oxoadipate in the cytosol. 3-oxoadipate:NAD+ oxidoreductase (EC 1.3.1.32), encoded by NP_414846.1 or NP_415816.1 or NP_415903.4 or NP_415933.1 or NP_415961.1 or NP_416042.2 or NP_417147.1 or NP_418045.4. KEGG R02988; MetaNetX MNXR107871.
- H+ + NADPH + Maleylacetate -> NADP + 3-Oxoadipate in the cytosol. 3-oxoadipate:NADP+ oxidoreductase (EC 1.3.1.32), encoded by NP_414846.1 or NP_415816.1 or NP_415903.4 or NP_415933.1 or NP_415961.1 or NP_416042.2 or NP_417147.1 or NP_418045.4. KEGG R02989; MetaNetX MNXR107872.
- H+ + NADH + 5-Methylmaleylacetate -> NAD + 2-Methyl-3-oxoadipate in the cytosol. maleylacetate reductase (EC 1.3.1.32), encoded by NP_414846.1 or NP_415816.1 or NP_415903.4 or NP_415933.1 or NP_415961.1 or NP_416042.2 or NP_417147.1 or NP_418045.4.

Genes: NP_414846.1, NP_415816.1, NP_415903.4, NP_415933.1, NP_415961.1, NP_416042.2, NP_417147.1, NP_418045.4

Subsystem: gamma-hexachlorocyclohexane degradation